KBase model GCF_000008685.2: Glycolysis / Gluconeogenesis
Organism: Borreliella burgdorferi B31
12 reactions and 9 genes.
The model file names no subsystems; reactions are grouped by the subsystem or pathway that their identifiers have in BiGG, VMH, KEGG or MetaCyc, so a group may be only a fragment of its pathway.

1. D-Glyceraldehyde-3-phosphate:NAD+ oxidoreductase(phosphorylating) (rxn00781_c0), EC 1.2.1.12, 1.2.1.59
   NAD + Phosphate + Glyceraldehyde3-phosphate <-> NADH + H+ + 1,3-Bisphospho-D-glycerate  (cytosol)
   Genes: BB_0057
   KEGG R01061

2. ATP:3-phospho-D-glycerate 1-phosphotransferase (rxn01100_c0), EC 2.7.2.3
   ATP + 3-Phosphoglycerate <-> ADP + 1,3-Bisphospho-D-glycerate  (cytosol)
   Genes: BB_0056
   KEGG R01512

3. 3-Phospho-D-glyceroyl phosphate phosphohydrolase (rxn01103_c0), EC 3.6.1.7
   H2O + 1,3-Bisphospho-D-glycerate -> Phosphate + H+ + 3-Phosphoglycerate  (cytosol)
   Genes: BB_B01
   KEGG R01515

4. 2-Phospho-D-glycerate 2,3-phosphomutase (rxn01106_c0), EC 5.4.2.1, 5.4.2.11, 5.4.2.12
   2-Phospho-D-glycerate <-> 3-Phosphoglycerate  (cytosol)
   Genes: BB_0658
   KEGG R01518

5. (S)-Lactate:NAD+ oxidoreductase (rxn00499_c0), EC 1.1.1.27
   NAD + L-Lactate <-> NADH + Pyruvate + H+  (cytosol)
   Genes: BB_0087
   KEGG R00703

6. ATP:pyruvate 2-O-phosphotransferase (rxn00148_c0), EC 2.7.1.40
   ATP + Pyruvate <-> ADP + Phosphoenolpyruvate + H+  (cytosol)
   Genes: BB_0348
   KEGG R00200

7. 2-phospho-D-glycerate hydro-lyase (phosphoenolpyruvate-forming) (rxn00459_c0), EC 4.2.1.11
   2-Phospho-D-glycerate <-> H2O + Phosphoenolpyruvate  (cytosol)
   Genes: BB_0337
   KEGG R00658

8. D-glyceraldehyde-3-phosphate aldose-ketose-isomerase (rxn00747_c0), EC 5.3.1.1
   Glyceraldehyde3-phosphate <-> Glycerone-phosphate  (cytosol)
   Genes: BB_0055
   KEGG R01015

9. alpha-D-Glucose 6-phosphate ketol-isomerase (rxn01977_c0), EC 5.1.3.15, 5.3.1.9
   D-glucose-6-phosphate <-> beta-D-Glucose 6-phosphate  (cytosol)
   Genes: BB_0730
   KEGG R02739

10. beta-D-Glucose 6-phosphate ketol-isomerase (rxn02380_c0), EC 5.3.1.9
   beta-D-Glucose 6-phosphate <-> D-fructose-6-phosphate  (cytosol)
   Genes: BB_0730
   KEGG R03321

11. alpha-D-Glucose 1-phosphate 1,6-phosphomutase (rxn00704_c0), EC 5.4.2.2, 5.4.2.5
   D-glucose-6-phosphate -> Glucose-1-phosphate  (cytosol)
   KEGG R08639

12. Acetate:CoA ligase (AMP-forming) (rxn00175_c0), EC 6.2.1.1
   ATP + CoA + Acetate -> PPi + AMP + Acetyl-CoA + H+  (cytosol)
   KEGG R00235